AGORA2 Vibrio parahaemolyticus BB22OP: Phenylpropanoid biosynthesis
Organism: Vibrio parahaemolyticus BB22OP
4 reactions and 2 genes.

1. Coniferyl aldehyde:NADP oxidoreductase
   Coniferaldehyde + H2O + NADP+ ⇌ Ferulate + 2 H+ + NADPH  (cytosol)
   Genes: VPBB_RS03665 or WP_015296356.1

2. Coniferyl aldehyde:NAD oxidoreductase
   Coniferaldehyde + H2O + NAD+ ⇌ Ferulate + 2 H+ + NADH  (cytosol)
   Genes: VPBB_RS03665 or WP_015296356.1

3. sinapoyl aldehyde:NADP oxidoreductase
   H2O + NADP+ + Sinapaldehyde ⇌ 2 H+ + NADPH + Sinapate  (cytosol)
   Genes: VPBB_RS03665 or WP_015296356.1

4. sinapoyl aldehyde:NAD oxidoreductase
   H2O + NAD+ + Sinapaldehyde ⇌ 2 H+ + NADH + Sinapate  (cytosol)
   Genes: VPBB_RS03665 or WP_015296356.1